Porphyrin and chlorophyll metabolism in Bartonella quintana str. Toulouse
Subsystem of 283165.4 (emmamglass/PATHGENN), a genome-scale metabolic model of Bartonella quintana str. Toulouse. It holds 14 reactions and 20 genes.
The model file names no subsystems; reactions are grouped by the subsystem or pathway that their identifiers have in BiGG, VMH, KEGG or MetaCyc, so a group may be only a fragment of its pathway.
The model names genes by KEGG entries, such as mbry:B1812_16085. These are probably homologs, not this organism's own genes.

1. Precorrin 5 <=> Precorrin 6X, EC 2.1.1.152
   S-Adenosyl-L-methionine + Precorrin 5 + H2O <-> Acetate + Precorrin 6A + S-Adenosyl-homocysteine + 2 H+  (cytosol)
   Genes: mbry:B1812_16085

2. Uroporphyrinogen Methyltransferase, EC 2.1.1.107
   UroporphyrinogenIII + 2 S-Adenosyl-L-methionine <-> 2 S-Adenosyl-homocysteine + H+ + Precorrin 2  (cytosol)
   Genes: chry:CEY12_04195

3. S-Adenosyl-L-Methionine:Cobalt-Precorrin-5B (C1)-Methyltransferase, EC 2.1.1.195
   Cobalt-precorrin 5B + S-Adenosyl-L-methionine <-> Cobalt-precorrin 6 + S-Adenosyl-homocysteine + H+  (cytosol)
   Genes: pth:PTH_0951 or fpa:FPR_29210

4. S-Adenosyl-L-methionine:uroporphyrin-III C-methyltransferase, EC 1.3.1.76
   Precorrin 2 + NAD <-> NADH + 2 H+ + Sirohydrochlorin  (cytosol)
   Genes: chry:CEY12_04195

5. Anaerobic Cobalt Chelatase, EC 4.99.1.3
   Sirohydrochlorin + Co2+ <-> Cobalt-precorrin 2 + 2 H+  (cytosol)
   Genes: kal:KALB_1452

6. Sirohydrochlorin Ferrochelatase, EC 4.99.1.4
   Fe2+ + Sirohydrochlorin <-> Siroheme + 2 H+  (cytosol)
   Genes: chry:CEY12_04195

7. Heme O Biosynthesis, EC 2.5.1.-
   Heme + Farnesyldiphosphate + H2O <-> hemeO + PPi + H+  (cytosol)
   Genes: bqu:BQ03590

8. CobT, EC 2.4.2.21
   Nicotinate ribonucleotide + Dimethylbenzimidazole <-> Niacin + alpha-Ribazole 5'-phosphate + H+  (cytosol)
   Genes: bky:D1093_06900 or haxi:HAALTHF_42550n or bhe:BH08100 or bpsa:BBU_1201 or bvn:BVwin_06760

9. alpha-ribazole 5-phosphate phosphatase, EC 3.1.3.73
   H2O + alpha-Ribazole 5'-phosphate -> alpha-Ribazole + Phosphate  (cytosol)
   Genes: kre:GWK63_00375

10. Hydrogenobyrinic-Acid-A,C-Diamide:Cobalt Cobalt-Ligase (Adp-Forming), EC 6.6.1.2
   Co2+ + Hydrogenobyrinate diamide + H2O + ATP <-> Cob(II)yrinate diamide + ADP + Phosphate + 5 H+  (cytosol)
   Genes: bqu:BQ12810 or bqu:BQ12800

11. cob(II)yrinic acid-a,c-diamide:FMN oxidoreductase, EC 1.16.8.1
   FMNH2 + 2 Cob(II)yrinate diamide <-> 2 Cob(I)yrinate diamide + FMN + 2 H+  (cytosol)
   Genes: bqr:RM11_0704

12. (S)-4-Amino-5-oxopentanoate 4,5-aminomutase, EC 5.4.3.8
   L-Glutamate1-semialdehyde <-> 5-Aminolevulinate  (cytosol)
   Genes: nfa:NFA_14400

13. Coproporphyrinogen-Iii:S-Adenosyl-L-Methionine Oxidoreductase(Decarboxylating), EC 1.3.98.3, 1.3.99.22
   CoproporphyrinogenIII + 2 S-Adenosyl-L-methionine <-> 2 L-Methionine + ProtoporphyrinogenIX + 2 5'-Deoxyadenosine + 2 CO2  (cytosol)
   Genes: shi:Shel_10300 or gfe:Gferi_02365

14. Magnesium-protoporphyrin IX chelatase, EC 6.6.1.1
   Mg + Protoporphyrin + H2O + ATP <-> Mg-protoporphyrin IX + ADP + Phosphate + 3 H+  (cytosol)
   Genes: mka:MK0192 or suam:BOO69_19460

Genes: mbry:B1812_16085, bqu:BQ03590, bky:D1093_06900, haxi:HAALTHF_42550n, bhe:BH08100, bpsa:BBU_1201, bvn:BVwin_06760, bqu:BQ12810, bqu:BQ12800, nfa:NFA_14400, shi:Shel_10300, gfe:Gferi_02365, kal:KALB_1452, chry:CEY12_04195, bqr:RM11_0704, mka:MK0192, suam:BOO69_19460, kre:GWK63_00375, pth:PTH_0951, fpa:FPR_29210